One subsystem of Unknown_SEED_model (yw595/SEED), a genome-scale metabolic model of Escherichia coli B41: 65 reactions and 44 genes.
The model file names no subsystems; reactions are grouped by the subsystem or pathway that their identifiers have in BiGG, VMH, KEGG or MetaCyc, so a group may be only a fragment of its pathway.

1. 2',3'-Cyclic UMP 3'-nucleotidohydrolase, EC 3.1.4.16
   H2O + 2',3'-Cyclic UMP <=> 3'-UMP  (cytosol)
   Genes: peg.570

2. ATP:CMP phosphotransferase, EC 2.7.4.14, 2.7.4.25
   ATP + CMP <=> ADP + CDP  (cytosol)
   Genes: peg.1833

3. 2'-Deoxycytidine diphosphate:oxidized-thioredoxin 2'-oxidoreductase, EC 1.17.4.1
   H2O + dCDP + trdox <=> CDP + trdrd  (cytosol)
   Genes: (peg.3207 and peg.3208) or (peg.3655 and peg.3656 and peg.3657 and peg.3658)

4. ATP:nucleoside-diphosphate phosphatransferase, EC 2.7.4.6
   ATP + CDP <=> ADP + CTP  (cytosol)
   Genes: peg.3529

5. Ribonucleotide reductase: CTP, EC 1.17.4.2
   CTP + trdrd <=> H2O + dCTP + trdox  (cytosol)
   Genes: peg.591

6. dCTP:uridine 5'-phosphotransferase, EC 2.7.1.48
   Uridine + dCTP <=> UMP + dCDP  (cytosol)
   Genes: peg.3033

7. Uridine 5'-monophosphate phosphohydrolase, EC 3.1.3.5
   H2O + UMP <=> Phosphate + H+ + Uridine  (cytosol)
   Genes: peg.1407

8. dGTP:uridine 5'-phosphotransferase, EC 2.7.1.48
   dGTP + Uridine <=> UMP + dGDP  (cytosol)
   Genes: peg.3033

9. UDPglucose pyrophosphohydrolase, EC 3.6.1.8
   H2O + UDP-glucose <=> Glucose-1-phosphate + UMP  (cytosol)
   Genes: peg.1407

10. ITP:uridine 5'-phosphotransferase, EC 2.7.1.48
   ITP + Uridine <=> IDP + UMP  (cytosol)
   Genes: peg.3033

11. ITP:cytidine 5'-phosphotransferase, EC 2.7.1.48
   ITP + Cytidine <=> CMP + IDP  (cytosol)
   Genes: peg.1833

12. Orotidine-5'-phosphate carboxy-lyase, EC 4.1.1.23
   H+ + Orotidylic acid <=> CO2 + UMP  (cytosol)
   Genes: peg.2209

13. UTP:uridine 5'-phosphotransferase, EC 2.7.1.48
   UTP + Uridine <=> UDP + UMP  (cytosol)
   Genes: peg.3033

14. dUTP:uridine 5'-phosphotransferase, EC 2.7.1.48
   Uridine + dUTP <=> UMP + dUDP  (cytosol)
   Genes: peg.3033

15. dATP:uridine 5'-phosphotransferase, EC 2.7.1.48
   dATP + Uridine <=> UMP + dADP  (cytosol)
   Genes: peg.3033

16. Uridine triphosphate pyrophosphohydrolase, EC 3.6.1.8
   H2O + UTP <=> PPi + UMP  (cytosol)
   Genes: peg.3767

17. ATP:nucleoside-phosphate phosphotransferase, EC 2.7.4.4
   ATP + UMP <=> ADP + UDP  (cytosol)
   Genes: peg.963

18. dTTP:uridine 5'-phosphotransferase, EC 2.7.1.48
   Uridine + TTP <=> UMP + dTDP  (cytosol)
   Genes: peg.3033

19. ATP:uridine 5'-phosphotransferase, EC 2.7.1.48
   ATP + Uridine <=> ADP + UMP  (cytosol)
   Genes: peg.3033

20. UMP:pyrophosphate phosphoribosyltransferase, EC 2.4.2.9
   PPi + UMP <=> Uracil + PRPP  (cytosol)
   Genes: peg.3459

21. Cytosine aminohydrolase, EC 3.5.4.1
   H2O + H+ + Cytosine <=> NH3 + Uracil  (cytosol)
   Genes: (peg.1217) or (peg.1202)

22. Uridine:orthophosphate ribosyltransferase, EC 2.4.2.3
   Phosphate + H+ + Uridine <=> Uracil + Ribose 1-phosphate  (cytosol)
   Genes: peg.4978

23. Uracil hydro-lyase (adding D-ribose 5-phosphate), EC 4.2.1.70
   Uracil + ribose-5-phosphate <=> H2O + Pseudouridine 5'-phosphate  (cytosol)
   Genes: (peg.2018 and peg.2073 and peg.2193 and peg.3155 and peg.3607 and peg.848) or (peg.3300 and peg.4294)

24. deoxyuridine:orthophosphate 2-deoxy-D-ribosyltransferase, EC 2.4.2.1
   Phosphate + H+ + Deoxyuridine <=> Uracil + deoxyribose-1-phosphate  (cytosol)
   Genes: peg.772

25. Thymidine:orthophosphate deoxyribosyltransferase, EC 2.4.2.2, 2.4.2.4
   Phosphate + H+ + Thymidine <=> Thymine + deoxyribose-1-phosphate  (cytosol)
   Genes: peg.770

26. 5-Methylcytosine aminohydrolase, EC 3.5.4.1
   H2O + H+ + 5-Methylcytosine <=> NH3 + Thymine  (cytosol)
   Genes: (peg.1217) or (peg.1202)

27. Orotidine-5'-phosphate:pyrophosphate phosphoribosyltransferase, EC 2.4.2.10
   PPi + Orotidylic acid <=> PRPP + Orotate  (cytosol)
   Genes: peg.4792

28. (S)-Dihydroorotate:oxygen oxidoreductase, EC 1.3.3.1
   O2 + S-Dihydroorotate <=> H2O2 + Orotate  (cytosol)
   Genes: peg.1871

29. GTP:uridine 5'-phosphotransferase, EC 2.7.1.48
   GTP + Uridine <=> GDP + UMP  (cytosol)
   Genes: peg.3033

30. ATP:dTMP phosphotransferase, EC 2.7.4.9
   ATP + dTMP <=> ADP + dTDP  (cytosol)
   Genes: peg.2031

31. ATP:nucleoside-diphosphate phosphatransferase, EC 2.7.4.6
   ATP + dTDP <=> ADP + TTP  (cytosol)
   Genes: peg.3529

32. dTTP:cytidine 5'-phosphotransferase, EC 2.7.1.48
   TTP + Cytidine <=> CMP + dTDP  (cytosol)
   Genes: peg.3033

33. dATP:cytidine 5'-phosphotransferase, EC 2.7.1.48
   dATP + Cytidine <=> CMP + dADP  (cytosol)
   Genes: peg.3033

34. dUTP:cytidine 5'-phosphotransferase, EC 2.7.1.48
   dUTP + Cytidine <=> CMP + dUDP  (cytosol)
   Genes: peg.3033

35. ATP:nucleoside-diphosphate phosphatransferase, EC 2.7.4.6
   ATP + dUDP <=> ADP + dUTP  (cytosol)
   Genes: peg.3529

36. dCTP aminohydrolase, EC 3.5.4.13
   H2O + H+ + dCTP <=> NH3 + dUTP  (cytosol)
   Genes: peg.3032

37. dUTP nucleotidohydrolase, EC 3.6.1.23
   H2O + dUTP <=> PPi + dUMP  (cytosol)
   Genes: (peg.4790) or (peg.3767)

38. 5,10-Methylenetetrahydrofolate:dUMP C-methyltransferase, EC 2.1.1.45
   5-10-Methylenetetrahydrofolate + dUMP <=> dTMP + Dihydrofolate  (cytosol)
   Genes: peg.3812

39. ATP:thymidine 5'-phosphotransferase, EC 2.7.1.21
   ATP + Thymidine <=> ADP + dTMP  (cytosol)
   Genes: peg.2161

40. Thymidylate 5'-phosphohydrolase, EC 3.1.3.5
   H2O + dTMP <=> Phosphate + H+ + Thymidine  (cytosol)
   Genes: peg.1407

41. ATP:deoxyuridine 5'-phosphotransferase, EC 2.7.1.21
   ATP + Deoxyuridine <=> ADP + dUMP  (cytosol)
   Genes: peg.2161

42. 5'-nucleotidase (dUMP), EC 3.1.3.5
   H2O + dUMP <=> Phosphate + H+ + Deoxyuridine  (cytosol)
   Genes: peg.1407

43. Deoxycytidine aminohydrolase, EC 3.5.4.5
   H2O + H+ + Deoxycytidine <=> NH3 + Deoxyuridine  (cytosol)
   Genes: peg.3108

44. ATP:dTMP phosphotransferase, EC 2.7.4.4
   ATP + dUMP <=> ADP + dUDP  (cytosol)
   Genes: peg.963

45. 2'-Deoxyuridine 5'-diphosphate:oxidized-thioredoxin, EC 1.17.4.1
   H2O + dUDP + trdox <=> UDP + trdrd  (cytosol)
   Genes: (peg.3207 and peg.3208) or (peg.3655 and peg.3656 and peg.3657 and peg.3658)

46. TRDR, EC 1.8.1.9
   NADPH + H+ + trdox <=> NADP + trdrd  (cytosol)
   Genes: peg.1809

47. Ribonucleotide reductase: UTP, EC 1.17.4.2
   UTP + trdrd <=> H2O + dUTP + trdox  (cytosol)
   Genes: peg.591

48. dGTP:cytidine 5'-phosphotransferase, EC 2.7.1.48
   dGTP + Cytidine <=> CMP + dGDP  (cytosol)
   Genes: peg.3033

49. Cytidine aminohydrolase, EC 3.5.4.5
   H2O + H+ + Cytidine <=> NH3 + Uridine  (cytosol)
   Genes: peg.3108

50. ATP:nucleoside-diphosphate phosphatransferase, EC 2.7.4.6
   ATP + dCDP <=> ADP + dCTP  (cytosol)
   Genes: peg.3529

51. dCTP:cytidine 5'-phosphotransferase, EC 2.7.1.48
   dCTP + Cytidine <=> CMP + dCDP  (cytosol)
   Genes: peg.3033

52. ATP:CMP phosphotransferase, EC 2.7.4.14, 2.7.4.25
   ATP + dCMP <=> ADP + dCDP  (cytosol)
   Genes: peg.1833

53. UTP:ammonia ligase(ADP-forming), EC 6.3.4.2
   ATP + NH3 + UTP <=> ADP + Phosphate + CTP + 2 H+  (cytosol)
   Genes: peg.3766

54. UTP:ammonia ligase(ADP-forming), EC 6.3.4.2
   H2O + ATP + L-Glutamine + UTP <=> ADP + Phosphate + L-Glutamate + CTP + 2 H+  (cytosol)
   Genes: peg.3766

55. Carbon-dioxide:L-glutamine amido-ligase (ADP-forming,, EC 6.3.5.5
   H2O + 2 ATP + L-Glutamine + H2CO3 <=> 2 ADP + Phosphate + L-Glutamate + H+ + Carbamoylphosphate  (cytosol)
   Genes: peg.822 and peg.823

56. Carbamoyl-phosphate:L-aspartate carbamoyltransferase, EC 2.1.3.2
   L-Aspartate + Carbamoylphosphate <=> Phosphate + 2 H+ + N-Carbamoyl-L-aspartate  (cytosol)
   Genes: peg.598 and peg.599

57. (S)-Dihydroorotate amidohydrolase, EC 3.5.2.3
   H2O + S-Dihydroorotate <=> H+ + N-Carbamoyl-L-aspartate  (cytosol)
   Genes: peg.1993

58. CTP aminohydrolase, EC 3.5.4.13
   H2O + CTP + H+ <=> NH3 + UTP  (cytosol)
   Genes: peg.3032

59. ATP:nucleoside-diphosphate phosphatransferase, EC 2.7.4.6
   ATP + UDP <=> ADP + UTP  (cytosol)
   Genes: peg.3529

60. UTP:cytidine 5'-phosphotransferase, EC 2.7.1.48
   UTP + Cytidine <=> UDP + CMP  (cytosol)
   Genes: peg.3033

61. 2'-Deoxycytidine 5'-monophosphate phosphohydrolase, EC 3.1.3.5
   H2O + dCMP <=> Phosphate + H+ + Deoxycytidine  (cytosol)
   Genes: peg.1407

62. 2',3'-Cyclic CMP 3'-nucleotidohydrolase, EC 3.1.4.16
   H2O + 2',3'-Cyclic CMP <=> 3'-CMP  (cytosol)
   Genes: peg.570

63. Cytidine-5'-monophosphate phosphohydrolase, EC 3.1.3.5
   H2O + CMP <=> Phosphate + H+ + Cytidine  (cytosol)
   Genes: peg.1407

64. GTP:cytidine 5'-phosphotransferase, EC 2.7.1.48
   GTP + Cytidine <=> GDP + CMP  (cytosol)
   Genes: peg.3033

65. ATP:cytidine 5'-phosphotransferase, EC 2.7.1.48
   ATP + Cytidine <=> ADP + CMP  (cytosol)
   Genes: peg.3033

Genes: peg.3033, peg.1407, peg.2031, peg.570, peg.1833, peg.1217, peg.1202, peg.3812, peg.1993, peg.3108, peg.3207, peg.3208, peg.3655, peg.3656, peg.3657, peg.3658, peg.770, peg.3032, peg.3529, peg.598, peg.599, peg.2161, peg.2209, peg.591, peg.822, peg.823, peg.4978, peg.3767, peg.963, peg.4790, peg.1809, peg.3766, peg.4792, peg.3459, peg.2018, peg.2073, peg.2193, peg.3155, peg.3607, peg.848, peg.3300, peg.4294, peg.1871, peg.772

Subsystem: Pyrimidine metabolism